One subsystem of . (ModelSEED/MicrobiomeNotebooks), a genome-scale metabolic model of Phocaeicola dorei DSM 17855: 3 reactions and 2 genes.
The model file names no subsystems; reactions are grouped by the subsystem or pathway that their identifiers have in BiGG, VMH, KEGG or MetaCyc, so a group may be only a fragment of its pathway.

1. Indole-3-acetamide amidohydrolase, EC 3.5.1.4
   H2O + Indole-3-acetamide → NH3 + Indoleacetate  (cytosol)
   Genes: NONBJF_12005 or NONBJF_18370

2. rxn02989
   2-Amino-3-carboxymuconate semialdehyde → H2O + Quinolinate  (cytosol)

3. 2-oxoadipate dehydrogenase complex, EC 1.2.4.2, 1.8.1.4, 2.3.1.61
   2-Oxoadipate + NAD + CoA + H+ → NADH + CO2 + Glutaryl-CoA  (cytosol)

Genes: NONBJF_12005, NONBJF_18370

Subsystem: Tryptophan metabolism